# Thiamine metabolism - Stenotrophomonas maltophilia R551-3
KEGG pathway smt00730
Organism: Stenotrophomonas maltophilia R551-3 (Prokaryotes > Bacteria > other Gammaproteobacteria > Stenotrophomonas)
Genes are placed on KEGG's reference pathway by orthology. The organism may not use every step.
Class: Metabolism > Metabolism of cofactors and vitamins

[Thiamine biosynthesis, prokaryotes, AIR (+ DXP/tyrosine) => TMP/TPP (module M00127, partly present)]
1. Sulfur-carrier protein => Adenylyl-[sulfur-carrier protein]. Reaction R07459. No gene is listed for this step.
2. Adenylyl-[sulfur-carrier protein] => Thiocarboxy-[sulfur-carrier protein]. Reaction R07461. No gene is listed for this step.
3. New starting compound: L-Tyrosine => Iminoglycine. Reaction R10246. No gene is listed for this step.
4. 1-Deoxy-D-xylulose 5-phosphate + Iminoglycine + Thiocarboxy-[sulfur-carrier protein] => 2-[(2R,5Z)-2-Carboxy-4-methylthiazol-5(2H)-ylidene]ethyl phosphate. 1-Deoxy-D-xylulose 5-phosphate + Iminoglycine + Thiocarboxy-[sulfur-carrier protein] <=> 2-[(2R,5Z)-2-Carboxy-4-methylthiazol-5(2H)-ylidene]ethyl phosphate + Sulfur-carrier protein + 2 H2O (R10247, EC 2.8.1.10). Catalysed by thiazole synthase: Smal_3190.
5. 2-[(2R,5Z)-2-Carboxy-4-methylthiazol-5(2H)-ylidene]ethyl phosphate => 2-(2-Carboxy-4-methylthiazol-5-yl)ethyl phosphate. Reaction R09977. No gene is listed for this step.
6. New starting compound: Aminoimidazole ribotide => 4-Amino-2-methyl-5-(phosphooxymethyl)pyrimidine. Aminoimidazole ribotide + S-Adenosyl-L-methionine <=> 4-Amino-2-methyl-5-(phosphooxymethyl)pyrimidine + 5'-Deoxyadenosine + L-Methionine + Formate + CO (R03472, EC 4.1.99.17). Catalysed by phosphomethylpyrimidine synthase: Smal_3325.
7. 4-Amino-2-methyl-5-(phosphooxymethyl)pyrimidine => 4-Amino-5-hydroxymethyl-2-methylpyrimidine diphosphate. ATP + 4-Amino-2-methyl-5-(phosphooxymethyl)pyrimidine <=> ADP + 4-Amino-5-hydroxymethyl-2-methylpyrimidine diphosphate (R04509, EC 2.7.4.7). Catalysed by hydroxymethylpyrimidine/phosphomethylpyrimidine kinase: Smal_1505.
8. 4-Amino-5-hydroxymethyl-2-methylpyrimidine diphosphate + 2-(2-Carboxy-4-methylthiazol-5-yl)ethyl phosphate => Thiamin monophosphate. 4-Amino-5-hydroxymethyl-2-methylpyrimidine diphosphate + 2-(2-Carboxy-4-methylthiazol-5-yl)ethyl phosphate <=> Thiamin monophosphate + Diphosphate + CO2 (R10712, EC 2.5.1.3). Catalysed by thiamine-phosphate pyrophosphorylase: Smal_3287.
9. Thiamin monophosphate => Thiamin diphosphate. ATP + Thiamin monophosphate <=> ADP + Thiamin diphosphate (R00617, EC 2.7.4.16). Catalysed by thiamine-monophosphate kinase: Smal_0585.

[Thiamine salvage pathway, HMP/HET => TMP (module M00899, partly present)]
1. 5-(2-Hydroxyethyl)-4-methylthiazole => 4-Methyl-5-(2-phosphooxyethyl)thiazole. Reaction R04448. No gene is listed for this step.
2. New starting compound: 4-Amino-5-hydroxymethyl-2-methylpyrimidine => 4-Amino-2-methyl-5-(phosphooxymethyl)pyrimidine. ATP + 4-Amino-5-hydroxymethyl-2-methylpyrimidine <=> ADP + 4-Amino-2-methyl-5-(phosphooxymethyl)pyrimidine (R03471, EC 2.7.1.49). Catalysed by hydroxymethylpyrimidine/phosphomethylpyrimidine kinase: Smal_1505.
3. 4-Amino-2-methyl-5-(phosphooxymethyl)pyrimidine => 4-Amino-5-hydroxymethyl-2-methylpyrimidine diphosphate. Reaction R04509 (Smal_1505), as in step 7 of module M00127.
4. 4-Amino-5-hydroxymethyl-2-methylpyrimidine diphosphate + 4-Methyl-5-(2-phosphooxyethyl)thiazole => Thiamin monophosphate. 4-Amino-5-hydroxymethyl-2-methylpyrimidine diphosphate + 4-Methyl-5-(2-phosphooxyethyl)thiazole <=> Diphosphate + Thiamin monophosphate (R03223, EC 2.5.1.3). Catalysed by thiamine-phosphate pyrophosphorylase: Smal_3287.

[Further reactions]
- Thiamin monophosphate => Thiamine. Thiamin monophosphate + H2O <=> Thiamine + Orthophosphate (R02135, EC 3.1.3.1, 3.1.3.100). Catalysed by alkaline phosphatase: Smal_2890, Smal_3638; ribosome biogenesis GTPase / thiamine phosphate phosphatase: Smal_3365.
- Thiamin diphosphate => Thiamin monophosphate. Thiamin diphosphate + H2O <=> Thiamin monophosphate + Orthophosphate (R00615, EC 3.6.1.-). Catalysed by ribosome biogenesis GTPase / thiamine phosphate phosphatase: Smal_3365.
- Thiamin diphosphate => Thiamin triphosphate. Thiamin diphosphate + ADP <=> Thiamin triphosphate + AMP (R11319, EC 2.7.4.3). Catalysed by adenylate kinase: Smal_3302.
- D-Glyceraldehyde 3-phosphate + Pyruvate => 1-Deoxy-D-xylulose 5-phosphate. Pyruvate + D-Glyceraldehyde 3-phosphate <=> 1-Deoxy-D-xylulose 5-phosphate + CO2 (R05636, EC 2.2.1.7). Catalysed by 1-deoxy-D-xylulose-5-phosphate synthase: Smal_2779.

[Compounds on the reference map, across all species]
NAD+; Pyridoxal phosphate; Pyruvate; Glycine; Thiamin diphosphate; L-Tyrosine; L-Cysteine; D-Glyceraldehyde 3-phosphate; Thiamine; Thiamin monophosphate; 4-Amino-5-hydroxymethyl-2-methylpyrimidine; Thiamine acetic acid; Thiamin triphosphate; Aminoimidazole ribotide; 5-(2-Hydroxyethyl)-4-methylthiazole; 4-Methyl-5-(2-phosphooxyethyl)thiazole; 4-Amino-2-methyl-5-(phosphooxymethyl)pyrimidine; 4-Amino-5-hydroxymethyl-2-methylpyrimidine diphosphate; Thiamine aldehyde; 1-Deoxy-D-xylulose 5-phosphate; Iminoglycine; Sulfur-carrier protein; [Enzyme]-cysteine; [Enzyme]-S-sulfanylcysteine; Adenylyl-[sulfur-carrier protein]; Thiocarboxy-[sulfur-carrier protein]; N-Formyl-4-amino-5-aminomethyl-2-methylpyrimidine; 2-[(2R,5Z)-2-Carboxy-4-methylthiazol-5(2H)-ylidene]ethyl phosphate; 2-(2-Carboxy-4-methylthiazol-5-yl)ethyl phosphate; 4-Amino-5-aminomethyl-2-methylpyrimidine; ADP-5-ethyl-4-methylthiazole-2-carboxylate

[Related pathways]
- Glycolysis / Gluconeogenesis; Purine metabolism; Glycine, serine and threonine metabolism; Cysteine and methionine metabolism; Phenylalanine, tyrosine and tryptophan biosynthesis; Vitamin B6 metabolism
